AGORA2 Escherichia coli EC4439: Transport, periplasmatic (part 1 of 6)
Organism: Escherichia coli EC4439
1139 reactions.

reaction | equation | compartment | EC | gene rule | PMID
15DAPtex: 1,5-Diaminopentane diffusion extracellular to periplasm | 1,5-Diaminopentane [extracellular space] <=> 1,5-Diaminopentane [periplasm] | several | - | - | -
CADVtpp: Lysine/Cadaverine antiporter, periplasmatic | 1,5-Diaminopentane [cytosol] + H+ [periplasm] + L-lysine [periplasm] <=> 1,5-Diaminopentane [periplasm] + H+ [cytosol] + L-lysine [cytosol] | several | - | - | -
LYSt2rpp: L-lysine reversible transport via proton symport, periplasmatic | H+ [periplasm] + L-lysine [periplasm] <=> H+ [cytosol] + L-lysine [cytosol] | several | - | - | -
LYSt3pp: L-lysine transport out via proton antiport (cytoplasm to extracellular), periplasmatic | H+ [periplasm] + L-lysine [cytosol] => H+ [cytosol] + L-lysine [periplasm] | several | - | - | -
LYS_Ltex: L-lysine diffusion extracellular to periplasm | L-lysine [extracellular space] <=> L-lysine [periplasm] | several | - | - | -
15DAPtpp: 1,5-Diaminopentane (cadaverine) export, periplasmatic | 1,5-Diaminopentane [cytosol] => 1,5-Diaminopentane [periplasm] | several | - | - | -
1HIBUPGLU_Stex: 1-hydroxy S-ibuprofen-glucuronide diffusion extracellular to periplasm | 1-hydroxy S-ibuprofen-glucuronide [extracellular space] <=> 1-hydroxy S-ibuprofen-glucuronide [periplasm] | several | - | - | -
1HIBUPGLU_St2pp: Glucuronate transport in via proton symport (in),1-hydroxy S-ibuprofen-glucuronide, periplasmatic | 1-hydroxy S-ibuprofen-glucuronide [periplasm] + H+ [periplasm] => 1-hydroxy S-ibuprofen-glucuronide [cytosol] + H+ [cytosol] | several | - | - | -
1HIBUP_Stepp: beta-glucuronidase reaction product export,1-hydroxy S-ibuprofen, periplasmatic | 1-hydroxy S-ibuprofen [cytosol] => 1-hydroxy S-ibuprofen [periplasm] | several | - | - | -
1HIBUP_Stex: 1-hydroxy S-ibuprofen diffusion extracellular to periplasm | 1-hydroxy S-ibuprofen [extracellular space] <=> 1-hydroxy S-ibuprofen [periplasm] | several | - | - | -
1HMDGLUCtex: 1-OH-midazolam-glucuronide diffusion extracellular to periplasm | 1-OH-midazolam-glucuronide [extracellular space] <=> 1-OH-midazolam-glucuronide [periplasm] | several | - | - | -
1HMDGLUCt2pp: Glucuronate transport in via proton symport 1-OH-midazolam-glucuronide, periplasmatic | 1-OH-midazolam-glucuronide [periplasm] + H+ [periplasm] => 1-OH-midazolam-glucuronide [cytosol] + H+ [cytosol] | several | - | - | -
1OHMDZtepp: beta-glucuronidase reaction product export 1-OH-midazolam, periplasmatic | 1-OH-midazolam [cytosol] => 1-OH-midazolam [periplasm] | several | - | - | -
1OHMDZtex: 1-OH-midazolam diffusion extracellular to periplasm | 1-OH-midazolam [extracellular space] <=> 1-OH-midazolam [periplasm] | several | - | - | -
2DDGLCNtex: 2-Dehydro-3-deoxy-D-gluconate diffusion extracellular to periplasm | 2-Dehydro-3-deoxy-D-gluconate [extracellular space] <=> 2-Dehydro-3-deoxy-D-gluconate [periplasm] | several | - | - | -
DDGLCNt2rpp: 2-dehydro-3-deoxy-D-gluconate transport via proton symport, reversible, periplasmatic | 2-Dehydro-3-deoxy-D-gluconate [periplasm] + H+ [periplasm] <=> 2-Dehydro-3-deoxy-D-gluconate [cytosol] + H+ [cytosol] | several | - | - | -
2DMMQ8tex: 2-Demethylmenaquinone 8 diffusion extracellular to periplasm | 2-Demethylmenaquinone 8 [extracellular space] <=> 2-Demethylmenaquinone 8 [periplasm] | several | - | - | -
2DMMQ8abcpp: 2-Demethylmenaquinone 8 uptake via ABC transporter, periplasmatic | 2-Demethylmenaquinone 8 [periplasm] + ATP [cytosol] + H2O [cytosol] => 2-Demethylmenaquinone 8 [cytosol] + ADP [cytosol] + H+ [cytosol] + phosphate [cytosol] | several | - | - | -
2HATVACIDGLUCtex: 2-hydroxy-atorvastatin-acyl-glucuronide diffusion extracellular to periplasm | 2-hydroxy-atorvastatin-acyl-glucuronide [extracellular space] <=> 2-hydroxy-atorvastatin-acyl-glucuronide [periplasm] | several | - | - | -
2HATVACIDGLUCt2pp: Glucuronate transport in via proton symport 2-hydroxy-atorvastatin-acyl-glucuronide, periplasmatic | 2-hydroxy-atorvastatin-acyl-glucuronide [periplasm] + H+ [periplasm] => 2-hydroxy-atorvastatin-acyl-glucuronide [cytosol] + H+ [cytosol] | several | - | - | -
2HATVACIDtepp: beta-glucuronidase reaction product export 2-hydroxy-atorvastatin-acid / ortho-hydroxy-atorvastatin acid, periplasmatic | 2-hydroxy-atorvastatin-acid / ortho-hydroxy-atorvastatin acid [cytosol] => 2-hydroxy-atorvastatin-acid / ortho-hydroxy-atorvastatin acid [periplasm] | several | - | - | -
2HATVACIDtex: 2-hydroxy-atorvastatin-acid / ortho-hydroxy-atorvastatin acid diffusion extracellular to periplasm | 2-hydroxy-atorvastatin-acid / ortho-hydroxy-atorvastatin acid [extracellular space] <=> 2-hydroxy-atorvastatin-acid / ortho-hydroxy-atorvastatin acid [periplasm] | several | - | - | -
2HATVLACGLUCtex: 2-hydroxy-atorvastatin-lactone-glucuronide diffusion extracellular to periplasm | 2-hydroxy-atorvastatin-lactone-glucuronide [extracellular space] <=> 2-hydroxy-atorvastatin-lactone-glucuronide [periplasm] | several | - | - | -
2HATVLACGLUCt2pp: Glucuronate transport in via proton symport 2-hydroxy-atorvastatin-lactone-glucuronide, periplasmatic | 2-hydroxy-atorvastatin-lactone-glucuronide [periplasm] + H+ [periplasm] => 2-hydroxy-atorvastatin-lactone-glucuronide [cytosol] + H+ [cytosol] | several | - | - | -
2HATVLACtepp: beta-glucuronidase reaction product export 2-hydroxy-atorvastatin-lactone / ortho-hydroxy-atorvastatin lactone, periplasmatic | 2-hydroxy-atorvastatin-lactone / ortho-hydroxy-atorvastatin lactone [cytosol] => 2-hydroxy-atorvastatin-lactone / ortho-hydroxy-atorvastatin lactone [periplasm] | several | - | - | -
2HATVLACtex: 2-hydroxy-atorvastatin-lactone / ortho-hydroxy-atorvastatin lactone diffusion extracellular to periplasm | 2-hydroxy-atorvastatin-lactone / ortho-hydroxy-atorvastatin lactone [extracellular space] <=> 2-hydroxy-atorvastatin-lactone / ortho-hydroxy-atorvastatin lactone [periplasm] | several | - | - | -
2HIBUPGLU_Stex: 2-hydroxy S-ibuprofen-glucuronide diffusion extracellular to periplasm | 2-hydroxy S-ibuprofen-glucuronide [extracellular space] <=> 2-hydroxy S-ibuprofen-glucuronide [periplasm] | several | - | - | -
2HIBUPGLU_St2pp: Glucuronate transport in via proton symport (in),2-hydroxy S-ibuprofen-glucuronide, periplasmatic | 2-hydroxy S-ibuprofen-glucuronide [periplasm] + H+ [periplasm] => 2-hydroxy S-ibuprofen-glucuronide [cytosol] + H+ [cytosol] | several | - | - | -
2HIBUP_Stepp: beta-glucuronidase reaction product export,2-hydroxy-S-ibuprofen, periplasmatic | 2-hydroxy-S-ibuprofen [cytosol] => 2-hydroxy-S-ibuprofen [periplasm] | several | - | - | -
2HIBUP_Stex: 2-hydroxy-S-ibuprofen diffusion extracellular to periplasm | 2-hydroxy-S-ibuprofen [extracellular space] <=> 2-hydroxy-S-ibuprofen [periplasm] | several | - | - | -
2OBUTtex: 2-Oxobutanoate diffusion extracellular to periplasm | 2-Oxobutanoate [extracellular space] <=> 2-Oxobutanoate [periplasm] | several | - | - | -
2OBUTt2rpp: 2-Oxobutanoate transport via proton symport, reversible, periplasmatic | 2-Oxobutanoate [periplasm] + H+ [periplasm] <=> 2-Oxobutanoate [cytosol] + H+ [cytosol] | several | - | - | -
2OH_CBZ_GLCtex: 2-Hydroxy Carbamazepine Glucuronide diffusion extracellular to periplasm | 2-Hydroxy Carbamazepine Glucuronide [extracellular space] <=> 2-Hydroxy Carbamazepine Glucuronide [periplasm] | several | - | - | -
2OH_CBZ_GLCt2pp: Glucuronate transport in via proton symport 2-Hydroxy Carbamazepine Glucuronide, periplasmatic | 2-Hydroxy Carbamazepine Glucuronide [periplasm] + H+ [periplasm] => 2-Hydroxy Carbamazepine Glucuronide [cytosol] + H+ [cytosol] | several | - | - | -
2OH_CBZtepp: beta-glucuronidase reaction product export 2-Hydroxycarbamazepine, periplasmatic | 2-Hydroxycarbamazepine [cytosol] => 2-Hydroxycarbamazepine [periplasm] | several | - | - | -
2OH_CBZtex: 2-Hydroxycarbamazepine diffusion extracellular to periplasm | 2-Hydroxycarbamazepine [extracellular space] <=> 2-Hydroxycarbamazepine [periplasm] | several | - | - | -
2OH_MTZ_GLCtex: 2-Hydroxymetronidazole Glucuronide diffusion extracellular to periplasm | 2-Hydroxymetronidazole Glucuronide [extracellular space] <=> 2-Hydroxymetronidazole Glucuronide [periplasm] | several | - | - | -
2OH_MTZ_GLCt2pp: Glucuronate transport in via proton symport 2-Hydroxymetronidazole Glucuronide, periplasmatic | 2-Hydroxymetronidazole Glucuronide [periplasm] + H+ [periplasm] => 2-Hydroxymetronidazole Glucuronide [cytosol] + H+ [cytosol] | several | - | - | -
2OH_MTZtepp: beta-glucuronidase reaction product export 2-Hydroxymetronidazole, periplasmatic | 2-Hydroxymetronidazole [cytosol] => 2-Hydroxymetronidazole [periplasm] | several | - | - | -
2OH_MTZtex: 2-Hydroxymetronidazole diffusion extracellular to periplasm | 2-Hydroxymetronidazole [extracellular space] <=> 2-Hydroxymetronidazole [periplasm] | several | - | - | -
34DHPHEtex: L-dopa diffusion extracellular to periplasm | L-dopa [extracellular space] <=> L-dopa [periplasm] | several | - | - | -
DOPA34DHPHEtpp: L-Dopa/Dopamine antiport, periplasmatic | L-dopa [periplasm] + Dopamine [cytosol] <=> L-dopa [cytosol] + Dopamine [periplasm] | several | - | - | -
DOPAtex: Dopamine diffusion extracellular to periplasm | Dopamine [extracellular space] <=> Dopamine [periplasm] | several | - | - | -
3HIBUPGLU_Stex: 3-hydroxy S-ibuprofen-glucuronide diffusion extracellular to periplasm | 3-hydroxy S-ibuprofen-glucuronide [extracellular space] <=> 3-hydroxy S-ibuprofen-glucuronide [periplasm] | several | - | - | -
3HIBUPGLU_St2pp: Glucuronate transport in via proton symport (in),3-hydroxy S-ibuprofen-glucuronide, periplasmatic | 3-hydroxy S-ibuprofen-glucuronide [periplasm] + H+ [periplasm] => 3-hydroxy S-ibuprofen-glucuronide [cytosol] + H+ [cytosol] | several | - | - | -
3HIBUP_Stepp: beta-glucuronidase reaction product export,3-hydroxy S-ibuprofen, periplasmatic | 3-hydroxy S-ibuprofen [cytosol] => 3-hydroxy S-ibuprofen [periplasm] | several | - | - | -
3HIBUP_Stex: 3-hydroxy S-ibuprofen diffusion extracellular to periplasm | 3-hydroxy S-ibuprofen [extracellular space] <=> 3-hydroxy S-ibuprofen [periplasm] | several | - | - | -
3MEACMPtepp: beta-glucuronidase reaction product export 3-methoxy-acetaminophen, periplasmatic | 3-methoxy-acetaminophen [cytosol] => 3-methoxy-acetaminophen [periplasm] | several | - | - | -
3MEACMPtex: 3-methoxy-acetaminophen diffusion extracellular to periplasm | 3-methoxy-acetaminophen [extracellular space] <=> 3-methoxy-acetaminophen [periplasm] | several | - | - | -
3OH_CBZ_GLCtex: 3-Hydroxy Carbamazepine Glucuronide diffusion extracellular to periplasm | 3-Hydroxy Carbamazepine Glucuronide [extracellular space] <=> 3-Hydroxy Carbamazepine Glucuronide [periplasm] | several | - | - | -
3OH_CBZ_GLCt2pp: Glucuronate transport in via proton symport 3-Hydroxy Carbamazepine Glucuronide, periplasmatic | 3-Hydroxy Carbamazepine Glucuronide [periplasm] + H+ [periplasm] => 3-Hydroxy Carbamazepine Glucuronide [cytosol] + H+ [cytosol] | several | - | - | -
3OH_CBZtepp: beta-glucuronidase reaction product export 3-Hydroxycarbamazepine, periplasmatic | 3-Hydroxycarbamazepine [cytosol] => 3-Hydroxycarbamazepine [periplasm] | several | - | - | -
3OH_CBZtex: 3-Hydroxycarbamazepine diffusion extracellular to periplasm | 3-Hydroxycarbamazepine [extracellular space] <=> 3-Hydroxycarbamazepine [periplasm] | several | - | - | -
3OH_DLOR_GLCtex: 3-Hydroxydesloratadine Glucuronide diffusion extracellular to periplasm | 3-Hydroxydesloratadine Glucuronide [extracellular space] <=> 3-Hydroxydesloratadine Glucuronide [periplasm] | several | - | - | -
3OH_DLOR_GLCt2pp: Glucuronate transport in via proton symport 3-Hydroxydesloratadine Glucuronide, periplasmatic | 3-Hydroxydesloratadine Glucuronide [periplasm] + H+ [periplasm] => 3-Hydroxydesloratadine Glucuronide [cytosol] + H+ [cytosol] | several | - | - | -
3OH_DLORtepp: beta-glucuronidase reaction product export 3-Hydroxydesloratadine, periplasmatic | 3-Hydroxydesloratadine [cytosol] => 3-Hydroxydesloratadine [periplasm] | several | - | - | -
3OH_DLORtex: 3-Hydroxydesloratadine diffusion extracellular to periplasm | 3-Hydroxydesloratadine [extracellular space] <=> 3-Hydroxydesloratadine [periplasm] | several | - | - | -
3OH_MDEA_GLCtex: 3-Hydroxy N-Desethylamiodarone Glucuronide (3-Hydroxy_MDEA_Glc) (M15) diffusion extracellular to periplasm | 3-Hydroxy N-Desethylamiodarone Glucuronide (3-Hydroxy_MDEA_Glc) (M15) [extracellular space] <=> 3-Hydroxy N-Desethylamiodarone Glucuronide (3-Hydroxy_MDEA_Glc) (M15) [periplasm] | several | - | - | -
3OH_MDEA_GLCt2pp: Glucuronate transport in via proton symport 3-Hydroxy N-Desethylamiodarone Glucuronide (3-Hydroxy_MDEA_Glc) (M15), periplasmatic | 3-Hydroxy N-Desethylamiodarone Glucuronide (3-Hydroxy_MDEA_Glc) (M15) [periplasm] + H+ [periplasm] => 3-Hydroxy N-Desethylamiodarone Glucuronide (3-Hydroxy_MDEA_Glc) (M15) [cytosol] + H+ [cytosol] | several | - | - | -
3OH_MDEAtepp: beta-glucuronidase reaction product export 3-Hydroxy N-Desethylamiodarone (3-Hydroxy_MDEA) (M8), periplasmatic | 3-Hydroxy N-Desethylamiodarone (3-Hydroxy_MDEA) (M8) [cytosol] => 3-Hydroxy N-Desethylamiodarone (3-Hydroxy_MDEA) (M8) [periplasm] | several | - | - | -
3OH_MDEAtex: 3-Hydroxy N-Desethylamiodarone (3-Hydroxy_MDEA) (M8) diffusion extracellular to periplasm | 3-Hydroxy N-Desethylamiodarone (3-Hydroxy_MDEA) (M8) [extracellular space] <=> 3-Hydroxy N-Desethylamiodarone (3-Hydroxy_MDEA) (M8) [periplasm] | several | - | - | -
3OH_MXN_GLCtex: 3-Hydroxymorphinan O-Glucuronide diffusion extracellular to periplasm | 3-Hydroxymorphinan O-Glucuronide [extracellular space] <=> 3-Hydroxymorphinan O-Glucuronide [periplasm] | several | - | - | -
3OH_MXN_GLCt2pp: Glucuronate transport in via proton symport 3-Hydroxymorphinan O-Glucuronide, periplasmatic | 3-Hydroxymorphinan O-Glucuronide [periplasm] + H+ [periplasm] => 3-Hydroxymorphinan O-Glucuronide [cytosol] + H+ [cytosol] | several | - | - | -
3OH_MXNtepp: beta-glucuronidase reaction product export 3-Hydroxymorphinan, periplasmatic | 3-Hydroxymorphinan [cytosol] => 3-Hydroxymorphinan [periplasm] | several | - | - | -
3OH_MXNtex: 3-Hydroxymorphinan diffusion extracellular to periplasm | 3-Hydroxymorphinan [extracellular space] <=> 3-Hydroxymorphinan [periplasm] | several | - | - | -
4ABUTtex: 4-Aminobutanoate diffusion extracellular to periplasm | 4-Aminobutanoate [extracellular space] <=> 4-Aminobutanoate [periplasm] | several | - | - | -
ABUTt2pp: 4-aminobutyrate reversible transport in via proton symport, irreversible, periplasmatic | 4-Aminobutanoate [periplasm] + H+ [periplasm] => 4-Aminobutanoate [cytosol] + H+ [cytosol] | several | - | - | -
GLUABUTt7pp: 4-aminobutyrate/glutamate antiport, periplasmatic | 4-Aminobutanoate [cytosol] + L-glutamate [periplasm] <=> 4-Aminobutanoate [periplasm] + L-glutamate [cytosol] | several | - | - | -
4ABZtex: 4-Aminobenzoate diffusion extracellular to periplasm | 4-Aminobenzoate [extracellular space] <=> 4-Aminobenzoate [periplasm] | several | - | - | -
4ABZt2pp: 4-aminobenzoic acid transport via proton symport, periplasmatic | 4-Aminobenzoate [periplasm] + H+ [periplasm] => 4-Aminobenzoate [cytosol] + H+ [cytosol] | several | - | - | -
4DH_TPNO_1GLCtex: 4-Dehydroxytempol 1-O-Glucuronide diffusion extracellular to periplasm | 4-Dehydroxytempol 1-O-Glucuronide [extracellular space] <=> 4-Dehydroxytempol 1-O-Glucuronide [periplasm] | several | - | - | -
4DH_TPNO_1GLCt2pp: Glucuronate transport in via proton symport 4-Dehydroxytempol 1-O-Glucuronide, periplasmatic | 4-Dehydroxytempol 1-O-Glucuronide [periplasm] + H+ [periplasm] => 4-Dehydroxytempol 1-O-Glucuronide [cytosol] + H+ [cytosol] | several | - | - | -
4DH_TPNOtepp: beta-glucuronidase reaction product export 4-Dehydroxytempol, periplasmatic | 4-Dehydroxytempol [cytosol] => 4-Dehydroxytempol [periplasm] | several | - | - | -
4DH_TPNOtex: 4-Dehydroxytempol diffusion extracellular to periplasm | 4-Dehydroxytempol [extracellular space] <=> 4-Dehydroxytempol [periplasm] | several | - | - | -
4HMDGLUCtex: 4-OH-midazolam-glucuronide diffusion extracellular to periplasm | 4-OH-midazolam-glucuronide [extracellular space] <=> 4-OH-midazolam-glucuronide [periplasm] | several | - | - | -
4HMDGLUCt2pp: Glucuronate transport in via proton symport 4-OH-midazolam-glucuronide, periplasmatic | 4-OH-midazolam-glucuronide [periplasm] + H+ [periplasm] => 4-OH-midazolam-glucuronide [cytosol] + H+ [cytosol] | several | - | - | -
4OHMDZtepp: beta-glucuronidase reaction product export 4-OH-midazolam, periplasmatic | 4-OH-midazolam [cytosol] => 4-OH-midazolam [periplasm] | several | - | - | -
4OHMDZtex: 4-OH-midazolam diffusion extracellular to periplasm | 4-OH-midazolam [extracellular space] <=> 4-OH-midazolam [periplasm] | several | - | - | -
4OH_DCF_GLCtex: 4-Hydroxydiclofenac Glucuronide diffusion extracellular to periplasm | 4-Hydroxydiclofenac Glucuronide [extracellular space] <=> 4-Hydroxydiclofenac Glucuronide [periplasm] | several | - | - | -
4OH_DCF_GLCt2pp: Glucuronate transport in via proton symport 4-Hydroxydiclofenac Glucuronide, periplasmatic | 4-Hydroxydiclofenac Glucuronide [periplasm] + H+ [periplasm] => 4-Hydroxydiclofenac Glucuronide [cytosol] + H+ [cytosol] | several | - | - | -
4OH_DCFtepp: beta-glucuronidase reaction product export 4-Hydroxydiclofenac, periplasmatic | 4-Hydroxydiclofenac [cytosol] => 4-Hydroxydiclofenac [periplasm] | several | - | - | -
4OH_DCFtex: 4-Hydroxydiclofenac diffusion extracellular to periplasm | 4-Hydroxydiclofenac [extracellular space] <=> 4-Hydroxydiclofenac [periplasm] | several | - | - | -
4OH_KP_GLCtex: 4-Hydroxybenzyl Ketoprofen Glucuronide diffusion extracellular to periplasm | 4-Hydroxybenzyl Ketoprofen Glucuronide [extracellular space] <=> 4-Hydroxybenzyl Ketoprofen Glucuronide [periplasm] | several | - | - | -
4OH_KP_GLCt2pp: Glucuronate transport in via proton symport 4-Hydroxybenzyl Ketoprofen Glucuronide, periplasmatic | 4-Hydroxybenzyl Ketoprofen Glucuronide [periplasm] + H+ [periplasm] => 4-Hydroxybenzyl Ketoprofen Glucuronide [cytosol] + H+ [cytosol] | several | - | - | -
4OH_KPtepp: beta-glucuronidase reaction product export 4-Hydroxybenzyl Ketoprofen, periplasmatic | 4-Hydroxybenzyl Ketoprofen [cytosol] => 4-Hydroxybenzyl Ketoprofen [periplasm] | several | - | - | -
4OH_KPtex: 4-Hydroxybenzyl Ketoprofen diffusion extracellular to periplasm | 4-Hydroxybenzyl Ketoprofen [extracellular space] <=> 4-Hydroxybenzyl Ketoprofen [periplasm] | several | - | - | -
4OH_LEVOLE_GLCtex: 4-Hydroxy Levamisole Glucuronide diffusion extracellular to periplasm | 4-Hydroxy Levamisole Glucuronide [extracellular space] <=> 4-Hydroxy Levamisole Glucuronide [periplasm] | several | - | - | -
4OH_LEVOLE_GLCt2pp: Glucuronate transport in via proton symport 4-Hydroxy Levamisole Glucuronide, periplasmatic | 4-Hydroxy Levamisole Glucuronide [periplasm] + H+ [periplasm] => 4-Hydroxy Levamisole Glucuronide [cytosol] + H+ [cytosol] | several | - | - | -
4OH_LEVOLEtepp: beta-glucuronidase reaction product export 4-Hydroxy Levamisole (M1), periplasmatic | 4-Hydroxy Levamisole (M1) [cytosol] => 4-Hydroxy Levamisole (M1) [periplasm] | several | - | - | -
4OH_LEVOLEtex: 4-Hydroxy Levamisole (M1) diffusion extracellular to periplasm | 4-Hydroxy Levamisole (M1) [extracellular space] <=> 4-Hydroxy Levamisole (M1) [periplasm] | several | - | - | -
4OH_METH_GLCtex: 4-Hydroxymethamphetamine Glucuronide diffusion extracellular to periplasm | 4-Hydroxymethamphetamine Glucuronide [extracellular space] <=> 4-Hydroxymethamphetamine Glucuronide [periplasm] | several | - | - | -
4OH_METH_GLCt2pp: Glucuronate transport in via proton symport 4-Hydroxymethamphetamine Glucuronide, periplasmatic | 4-Hydroxymethamphetamine Glucuronide [periplasm] + H+ [periplasm] => 4-Hydroxymethamphetamine Glucuronide [cytosol] + H+ [cytosol] | several | - | - | -
4OH_METHtepp: beta-glucuronidase reaction product export 4-Hydroxymethamphetamine, periplasmatic | 4-Hydroxymethamphetamine [cytosol] => 4-Hydroxymethamphetamine [periplasm] | several | - | - | -
4OH_METHtex: 4-Hydroxymethamphetamine diffusion extracellular to periplasm | 4-Hydroxymethamphetamine [extracellular space] <=> 4-Hydroxymethamphetamine [periplasm] | several | - | - | -
4OH_PROPL_GLCtex: 4-Hydroxypropranolol Glucuronide diffusion extracellular to periplasm | 4-Hydroxypropranolol Glucuronide [extracellular space] <=> 4-Hydroxypropranolol Glucuronide [periplasm] | several | - | - | -
4OH_PROPL_GLCt2pp: Glucuronate transport in via proton symport 4-Hydroxypropranolol Glucuronide, periplasmatic | 4-Hydroxypropranolol Glucuronide [periplasm] + H+ [periplasm] => 4-Hydroxypropranolol Glucuronide [cytosol] + H+ [cytosol] | several | - | - | -
4OH_PROPLtepp: beta-glucuronidase reaction product export 4-Hydroxypropanolol, periplasmatic | 4-Hydroxypropanolol [cytosol] => 4-Hydroxypropanolol [periplasm] | several | - | - | -
4OH_PROPLtex: 4-Hydroxypropanolol diffusion extracellular to periplasm | 4-Hydroxypropanolol [extracellular space] <=> 4-Hydroxypropanolol [periplasm] | several | - | - | -
4OH_TRZ_GLCtex: 4-Hydroxy Triazolam Glucuronide diffusion extracellular to periplasm | 4-Hydroxy Triazolam Glucuronide [extracellular space] <=> 4-Hydroxy Triazolam Glucuronide [periplasm] | several | - | - | -
4OH_TRZ_GLCt2pp: Glucuronate transport in via proton symport 4-Hydroxy Triazolam Glucuronide, periplasmatic | 4-Hydroxy Triazolam Glucuronide [periplasm] + H+ [periplasm] => 4-Hydroxy Triazolam Glucuronide [cytosol] + H+ [cytosol] | several | - | - | -
4OH_TRZtepp: beta-glucuronidase reaction product export 4-Hydroxytriazolam, periplasmatic | 4-Hydroxytriazolam [cytosol] => 4-Hydroxytriazolam [periplasm] | several | - | - | -
4OH_TRZtex: 4-Hydroxytriazolam diffusion extracellular to periplasm | 4-Hydroxytriazolam [extracellular space] <=> 4-Hydroxytriazolam [periplasm] | several | - | - | -
4OH_VCZ_GLCtex: 4-Hydroxyvoriconazole Glucuronide diffusion extracellular to periplasm | 4-Hydroxyvoriconazole Glucuronide [extracellular space] <=> 4-Hydroxyvoriconazole Glucuronide [periplasm] | several | - | - | -
4OH_VCZ_GLCt2pp: Glucuronate transport in via proton symport 4-Hydroxyvoriconazole Glucuronide, periplasmatic | 4-Hydroxyvoriconazole Glucuronide [periplasm] + H+ [periplasm] => 4-Hydroxyvoriconazole Glucuronide [cytosol] + H+ [cytosol] | several | - | - | -
4OH_VCZtepp: beta-glucuronidase reaction product export 4-Hydroxyvoriconazole, periplasmatic | 4-Hydroxyvoriconazole [cytosol] => 4-Hydroxyvoriconazole [periplasm] | several | - | - | -
4OH_VCZtex: 4-Hydroxyvoriconazole diffusion extracellular to periplasm | 4-Hydroxyvoriconazole [extracellular space] <=> 4-Hydroxyvoriconazole [periplasm] | several | - | - | -
5ASAtex: 5-aminosalicylic acid (Mesalamine) diffusion extracellular to periplasm | 5-Aminosalicylic Acid (Mesalamine) [extracellular space] <=> 5-Aminosalicylic Acid (Mesalamine) [periplasm] | several | - | - | -
5ASAppp: 5-aminosalicylic acid permease, periplasmatic | 5-Aminosalicylic Acid (Mesalamine) [periplasm] <=> 5-Aminosalicylic Acid (Mesalamine) [cytosol] | several | - | - | -
5FURAtex: 5-Fluorouracil diffusion extracellular to periplasm | 5-Fluorouracil [extracellular space] <=> 5-Fluorouracil [periplasm] | several | - | - | -
5FURAtpp: 5-Fluorouracil transport via Faciliated Diffusion, periplasmatic | 5-Fluorouracil [periplasm] <=> 5-Fluorouracil [cytosol] | several | - | - | -
5MTHFtex: 5-Methyltetrahydrofolate diffusion extracellular to periplasm | 5-Methyltetrahydrofolate [extracellular space] <=> 5-Methyltetrahydrofolate [periplasm] | several | - | - | -
5OHFVSGLUtex: 5-hydroxy-fluvastatin-glucuronide diffusion extracellular to periplasm | 5-hydroxy-fluvastatin-glucuronide [extracellular space] <=> 5-hydroxy-fluvastatin-glucuronide [periplasm] | several | - | - | -
5OHFVSGLUt2pp: Glucuronate transport in via proton symport 5-hydroxy-fluvastatin-glucuronide, periplasmatic | 5-hydroxy-fluvastatin-glucuronide [periplasm] + H+ [periplasm] => 5-hydroxy-fluvastatin-glucuronide [cytosol] + H+ [cytosol] | several | - | - | -
5OHFVStepp: beta-glucuronidase reaction product export 5-hydroxy-fluvastatin, periplasmatic | 5-hydroxy-fluvastatin [cytosol] => 5-hydroxy-fluvastatin [periplasm] | several | - | - | -
5OHFVStex: 5-hydroxy-fluvastatin diffusion extracellular to periplasm | 5-hydroxy-fluvastatin [extracellular space] <=> 5-hydroxy-fluvastatin [periplasm] | several | - | - | -
5OH_SULFP_GLCtex: 5-Hydroxy-Sulfapyridine-O-Glucuronide diffusion extracellular to periplasm | 5-Hydroxy-Sulfapyridine-O-Glucuronide [extracellular space] <=> 5-Hydroxy-Sulfapyridine-O-Glucuronide [periplasm] | several | - | - | -
5OH_SULFP_GLCt2pp: Glucuronate transport in via proton symport 5-Hydroxy-Sulfapyridine-O-Glucuronide, periplasmatic | 5-Hydroxy-Sulfapyridine-O-Glucuronide [periplasm] + H+ [periplasm] => 5-Hydroxy-Sulfapyridine-O-Glucuronide [cytosol] + H+ [cytosol] | several | - | - | -
5OH_SULFPtepp: beta-glucuronidase reaction product export 5-Hydroxy-Sulfapyridine, periplasmatic | 5-Hydroxy-Sulfapyridine [cytosol] => 5-Hydroxy-Sulfapyridine [periplasm] | several | - | - | -
5OH_SULFPtex: 5-Hydroxy-Sulfapyridine diffusion extracellular to periplasm | 5-Hydroxy-Sulfapyridine [extracellular space] <=> 5-Hydroxy-Sulfapyridine [periplasm] | several | - | - | -
6BHGLZGLCtex: 6-beta-OH-gliclazide-glucuronide diffusion extracellular to periplasm | 6-beta-OH-gliclazide-glucuronide [extracellular space] <=> 6-beta-OH-gliclazide-glucuronide [periplasm] | several | - | - | -
6BHGLZGLCt2pp: Glucuronate transport in via proton symport 6-beta-OH-gliclazide-glucuronide, periplasmatic | 6-beta-OH-gliclazide-glucuronide [periplasm] + H+ [periplasm] => 6-beta-OH-gliclazide-glucuronide [cytosol] + H+ [cytosol] | several | - | - | -
6BHGLZtepp: beta-glucuronidase reaction product export 6-beta-OH-gliclazide, periplasmatic | 6-beta-OH-gliclazide [cytosol] => 6-beta-OH-gliclazide [periplasm] | several | - | - | -
6BHGLZtex: 6-beta-OH-gliclazide diffusion extracellular to periplasm | 6-beta-OH-gliclazide [extracellular space] <=> 6-beta-OH-gliclazide [periplasm] | several | - | - | -
6OHFVSGLUtex: 6-hydroxy-fluvastatin-glucuronide diffusion extracellular to periplasm | 6-hydroxy-fluvastatin-glucuronide [extracellular space] <=> 6-hydroxy-fluvastatin-glucuronide [periplasm] | several | - | - | -
6OHFVSGLUt2pp: Glucuronate transport in via proton symport 6-hydroxy-fluvastatin-glucuronide, periplasmatic | 6-hydroxy-fluvastatin-glucuronide [periplasm] + H+ [periplasm] => 6-hydroxy-fluvastatin-glucuronide [cytosol] + H+ [cytosol] | several | - | - | -
6OHFVStepp: beta-glucuronidase reaction product export 6-hydroxy-fluvastatin, periplasmatic | 6-hydroxy-fluvastatin [cytosol] => 6-hydroxy-fluvastatin [periplasm] | several | - | - | -
6OHFVStex: 6-hydroxy-fluvastatin diffusion extracellular to periplasm | 6-hydroxy-fluvastatin [extracellular space] <=> 6-hydroxy-fluvastatin [periplasm] | several | - | - | -
7A_CZPtex: 7-Aminoclonazepam diffusion extracellular to periplasm | 7-Aminoclonazepam [extracellular space] <=> 7-Aminoclonazepam [periplasm] | several | - | - | -
7BHGLZGLCtex: 7-beta-OH-gliclazide-glucuronide diffusion extracellular to periplasm | 7-beta-OH-gliclazide-glucuronide [extracellular space] <=> 7-beta-OH-gliclazide-glucuronide [periplasm] | several | - | - | -
7BHGLZGLCt2pp: Glucuronate transport in via proton symport (in),7-beta-OH-gliclazide-glucuronide, periplasmatic | 7-beta-OH-gliclazide-glucuronide [periplasm] + H+ [periplasm] => 7-beta-OH-gliclazide-glucuronide [cytosol] + H+ [cytosol] | several | - | - | -
7BHGLZtepp: beta-glucuronidase reaction product export,7-beta-OH-gliclazide, periplasmatic | 7-beta-OH-gliclazide [cytosol] => 7-beta-OH-gliclazide [periplasm] | several | - | - | -
7BHGLZtex: 7-beta-OH-gliclazide diffusion extracellular to periplasm | 7-beta-OH-gliclazide [extracellular space] <=> 7-beta-OH-gliclazide [periplasm] | several | - | - | -
7DHCDCHOLtex: 7-Dehydrochenodeoxycholate diffusion extracellular to periplasm | 7-Dehydrochenodeoxycholate [extracellular space] <=> 7-Dehydrochenodeoxycholate [periplasm] | several | - | - | -
7OCHOLATEtex: 3alpha,12alpha-Dihydroxy-7-oxo-5beta-cholanate diffusion extracellular to periplasm | 3alpha,12alpha-Dihydroxy-7-oxo-5beta-cholanate [extracellular space] <=> 3alpha,12alpha-Dihydroxy-7-oxo-5beta-cholanate [periplasm] | several | - | - | -
BIACt4pp: Bile acid transport, 7-Dehydrocholate, periplasmatic | 3alpha,12alpha-Dihydroxy-7-oxo-5beta-cholanate [periplasm] + H+ [periplasm] <=> 3alpha,12alpha-Dihydroxy-7-oxo-5beta-cholanate [cytosol] + H+ [cytosol] | several | - | - | -
7OH_EFV_GLCtex: 7-hydroxy-Efavirenz Glucuronide diffusion extracellular to periplasm | 7-hydroxy-Efavirenz Glucuronide [extracellular space] <=> 7-hydroxy-Efavirenz Glucuronide [periplasm] | several | - | - | -
7OH_EFV_GLCt2pp: Glucuronate transport in via proton symport 7-hydroxy-Efavirenz Glucuronide, periplasmatic | 7-hydroxy-Efavirenz Glucuronide [periplasm] + H+ [periplasm] => 7-hydroxy-Efavirenz Glucuronide [cytosol] + H+ [cytosol] | several | - | - | -
7OH_EFVtepp: beta-glucuronidase reaction product export 7-hydroxy-Efavirenz, periplasmatic | 7-hydroxy-Efavirenz [cytosol] => 7-hydroxy-Efavirenz [periplasm] | several | - | - | -
7OH_EFVtex: 7-hydroxy-Efavirenz diffusion extracellular to periplasm | 7-hydroxy-Efavirenz [extracellular space] <=> 7-hydroxy-Efavirenz [periplasm] | several | - | - | -
814DIOH_EFV_GLCtex: 8,14-Dihydroxyefavirenz Glucuronide diffusion extracellular to periplasm | 8,14-Dihydroxyefavirenz Glucuronide [extracellular space] <=> 8,14-Dihydroxyefavirenz Glucuronide [periplasm] | several | - | - | -
814DIOH_EFV_GLCt2pp: Glucuronate transport in via proton symport 8 14-Dihydroxyefavirenz Glucuronide, periplasmatic | 8,14-Dihydroxyefavirenz Glucuronide [periplasm] + H+ [periplasm] => 8,14-Dihydroxyefavirenz Glucuronide [cytosol] + H+ [cytosol] | several | - | - | -
814DIOH_EFVtepp: beta-glucuronidase reaction product export 8 14-Dihydroxyefavirenz, periplasmatic | 8,14-Dihydroxyefavirenz [cytosol] => 8,14-Dihydroxyefavirenz [periplasm] | several | - | - | -
814DIOH_EFVtex: 8,14-Dihydroxyefavirenz diffusion extracellular to periplasm | 8,14-Dihydroxyefavirenz [extracellular space] <=> 8,14-Dihydroxyefavirenz [periplasm] | several | - | - | -
8OH_EFV_GLCtex: 8-hydroxy-Efavirenz Glucuronide diffusion extracellular to periplasm | 8-hydroxy-Efavirenz Glucuronide [extracellular space] <=> 8-hydroxy-Efavirenz Glucuronide [periplasm] | several | - | - | -
8OH_EFV_GLCt2pp: Glucuronate transport in via proton symport 8-hydroxy-Efavirenz Glucuronide, periplasmatic | 8-hydroxy-Efavirenz Glucuronide [periplasm] + H+ [periplasm] => 8-hydroxy-Efavirenz Glucuronide [cytosol] + H+ [cytosol] | several | - | - | -
8OH_EFVtepp: beta-glucuronidase reaction product export 8-hydroxy-Efavirenz, periplasmatic | 8-hydroxy-Efavirenz [cytosol] => 8-hydroxy-Efavirenz [periplasm] | several | - | - | -
8OH_EFVtex: 8-hydroxy-Efavirenz diffusion extracellular to periplasm | 8-hydroxy-Efavirenz [extracellular space] <=> 8-hydroxy-Efavirenz [periplasm] | several | - | - | -
AC5ASAppp: N-Acetyl-5-Aminosalicylic Acid permease, periplasmatic | N-Acetyl-5-Aminosalicylic Acid [cytosol] <=> N-Acetyl-5-Aminosalicylic Acid [periplasm] | several | - | - | -
AC5ASAtex: N-Acetyl-5-Aminosalicylic Acid diffusion extracellular to periplasm | N-Acetyl-5-Aminosalicylic Acid [extracellular space] <=> N-Acetyl-5-Aminosalicylic Acid [periplasm] | several | - | - | -
ACALDtex: acetaldehyde diffusion extracellular to periplasm | Acetaldehyde [extracellular space] <=> Acetaldehyde [periplasm] | several | - | - | -
ACALDtpp: Acetaldehyde Reversible Transport, periplasmatic | Acetaldehyde [periplasm] <=> Acetaldehyde [cytosol] | several | - | - | -
ACGAMtex: N-acetyl-D-glucosamine diffusion extracellular to periplasm | N-acetyl-D-glucosamine [extracellular space] <=> N-acetyl-D-glucosamine [periplasm] | several | - | - | -
ACGAptspp: N-Acetyl-D-glucosamine transport via PEP:Pyr PTS, periplasmatic | N-acetyl-D-glucosamine [periplasm] + Phosphoenolpyruvate [cytosol] => N-acetyl-D-glucosamine 6-phosphate(2-) [cytosol] + Pyruvate [cytosol] | several | - | - | -
ACISNZDppp: N-Acetylisoniazid permease, periplasmatic | N-Acetylisoniazid [cytosol] <=> N-Acetylisoniazid [periplasm] | several | - | - | -
ACISNZDtex: N-Acetylisoniazid diffusion extracellular to periplasm | N-Acetylisoniazid [extracellular space] <=> N-Acetylisoniazid [periplasm] | several | - | - | -
ACMPGLUtex: Acetaminophen glucuronide diffusion extracellular to periplasm | Acetaminophen glucuronide [extracellular space] <=> Acetaminophen glucuronide [periplasm] | several | - | - | -
ACMPGLUt2pp: Glucuronate transport in via proton symport Acetaminophen glucuronide, periplasmatic | Acetaminophen glucuronide [periplasm] + H+ [periplasm] => Acetaminophen glucuronide [cytosol] + H+ [cytosol] | several | - | - | -
ACMP_GLCtex: Acetaminophen Glucuronide diffusion extracellular to periplasm | Acetaminophen Glucuronide [extracellular space] <=> Acetaminophen Glucuronide [periplasm] | several | - | - | -
ACMP_GLCt2pp: Glucuronate transport in via proton symport Acetaminophen Glucuronide, periplasmatic | Acetaminophen Glucuronide [periplasm] + H+ [periplasm] => Acetaminophen Glucuronide [cytosol] + H+ [cytosol] | several | - | - | -
ACMPtepp: beta-glucuronidase reaction product export Acetaminophen, periplasmatic | acetaminophen/ paracetamol [cytosol] => acetaminophen/ paracetamol [periplasm] | several | - | - | -
ACMPtex: acetaminophen/ paracetamol diffusion extracellular to periplasm | acetaminophen/ paracetamol [extracellular space] <=> acetaminophen/ paracetamol [periplasm] | several | - | - | -
AC_AMN_B_GLY_GLCtex: Acetyl 4-Aminobenzoylglycine Glucuronide diffusion extracellular to periplasm | Acetyl 4-Aminobenzoylglycine Glucuronide [extracellular space] <=> Acetyl 4-Aminobenzoylglycine Glucuronide [periplasm] | several | - | - | -
AC_AMN_B_GLY_GLCt2pp: Glucuronate transport in via proton symport Acetyl 4-Aminobenzoylglycine Glucuronide, periplasmatic | Acetyl 4-Aminobenzoylglycine Glucuronide [periplasm] + H+ [periplasm] => Acetyl 4-Aminobenzoylglycine Glucuronide [cytosol] + H+ [cytosol] | several | - | - | -
AC_AMN_B_GLYtepp: beta-glucuronidase reaction product export Acetyl 4-Aminobenzoylglycine, periplasmatic | Acetyl 4-Aminobenzoylglycine [cytosol] => Acetyl 4-Aminobenzoylglycine [periplasm] | several | - | - | -
AC_AMN_B_GLYtex: Acetyl 4-Aminobenzoylglycine diffusion extracellular to periplasm | Acetyl 4-Aminobenzoylglycine [extracellular space] <=> Acetyl 4-Aminobenzoylglycine [periplasm] | several | - | - | -
ACtex: acetate diffusion extracellular to periplasm | Acetate [extracellular space] <=> Acetate [periplasm] | several | - | - | -
ACtrpp: acetate transporter, periplasmatic | Acetate [periplasm] <=> Acetate [cytosol] | several | - | - | -
ADNtex: Adenosine diffusion extracellular to periplasm | Adenosine [extracellular space] <=> Adenosine [periplasm] | several | - | - | -
ADNCNT3tcpp: Adenosine Transport Cnt3, periplasmatic | Adenosine [periplasm] + H+ [periplasm] <=> Adenosine [cytosol] + H+ [cytosol] | several | - | - | -
ADOCBLtex: Adenosylcobalamin diffusion extracellular to periplasm | Adenosylcobalamin [extracellular space] <=> Adenosylcobalamin [periplasm] | several | - | - | -
ADOCBLabcpp: Adenosylcobalamin transport via ABC system, periplasmatic | Adenosylcobalamin [periplasm] + ATP [cytosol] + H2O [cytosol] => Adenosylcobalamin [cytosol] + ADP [cytosol] + H+ [cytosol] + phosphate [cytosol] | several | - | - | -
CBLTDepp: Release of B12 by SIMPle Diffusion, periplasmatic | Adenosylcobalamin [cytosol] => Adenosylcobalamin [periplasm] | several | - | - | -
AKGtex: 2-Oxoglutarate diffusion extracellular to periplasm | 2-Oxoglutarate [extracellular space] <=> 2-Oxoglutarate [periplasm] | several | - | - | -
AKGt2rpp: 2-oxoglutarate reversible transport via symport, periplasmatic | 2-Oxoglutarate [periplasm] + H+ [periplasm] <=> 2-Oxoglutarate [cytosol] + H+ [cytosol] | several | - | - | -
ALAASPtex: L-alanyl-L-aspartate diffusion extracellular to periplasm | L-alanyl-L-aspartate [extracellular space] <=> L-alanyl-L-aspartate [periplasm] | several | - | - | -
ALAASPabcpp: L-alanyl-L-aspartate transport via ABC system, periplasmatic | L-alanyl-L-aspartate [periplasm] + ATP [cytosol] + H2O [cytosol] => ADP [cytosol] + L-alanyl-L-aspartate [cytosol] + H+ [cytosol] + phosphate [cytosol] | several | - | - | -